ecoli-GEM-notannoted (hongzhonglu/AlphaGEM): Lipopolysaccharide Biosynthesis / Recycling
Organism: Escherichia coli str. K-12 substr. MG1655
72 reactions and 59 genes.
The model file names no subsystems; reactions are grouped by the subsystem or pathway that their identifiers have in BiGG, VMH, KEGG or MetaCyc, so a group may be only a fragment of its pathway.

reaction | equation | compartment | EC | gene rule | PMID
S7PI: sedoheptulose 7-phosphate isomerase | Sedoheptulose 7-phosphate → D-Glycero-D-manno-heptose 7-phosphate | cytoplasm | 5.3.1.28 | gmhA | -
GMHEPK: D-glycero-D-manno-heptose 7-phosphate kinase | ATP + D-Glycero-D-manno-heptose 7-phosphate → H+ + ADP + D-Glycero-D-manno-heptose 1,7-bisphosphate | cytoplasm | - | hldE | -
GMHEPPA: D-glycero-D-manno-heptose 1,7-bisphosphate phosphatase | H2O + D-Glycero-D-manno-heptose 1,7-bisphosphate → Phosphate + D-Glycero-D-manno-heptose 1-phosphate | cytoplasm | - | gmhB | -
GMHEPAT: D-glycero-D-manno-hepose 1-phosphate adenyltransferase | H+ + ATP + D-Glycero-D-manno-heptose 1-phosphate → adphep__DD + Diphosphate | cytoplasm | 2.7.7.70 | hldE | -
AGMHE: ADP-D-glycero-D-manno-heptose epimerase | adphep__DD → adphep__LD | cytoplasm | 5.1.3.20 | rfaD | -
HEPT4: heptosyltransferase IV (LPS core synthesis) | adphep__LD + glucosyl-glucosyl-galactosyl-glucosyl-inner core oligosaccharide lipid A → H+ + ADP + core oligosaccharide lipid A | cytoplasm | 2.4.1.56 | waaU | -
COLIPAabcpp: core oligosaccharide lipid A transport via ABC system (periplasm) | H2O [cytoplasm] + ATP [cytoplasm] + core oligosaccharide lipid A [cytoplasm] → H+ [cytoplasm] + Phosphate [cytoplasm] + ADP [cytoplasm] + core oligosaccharide lipid A [peroxisome] | several | - | msbA | -
O16A4Lpp: O16 anitgen (x4) ligase (periplasm) | core oligosaccharide lipid A + (O16 antigen)x4 undecaprenyl diphosphate → H+ + (O16 antigen)x4 core oligosaccharide lipid A + Undecaprenyl diphosphate | peroxisome | - | waaL | -
O16A4COLIPAabctex: O16 antigen (x4) core oligosaccharide lipid A transport via ABC system (periplasm to extracellular) | H2O [cytoplasm] + ATP [cytoplasm] + (O16 antigen)x4 core oligosaccharide lipid A [peroxisome] → H+ [cytoplasm] + Phosphate [cytoplasm] + ADP [cytoplasm] + (O16 antigen)x4 core oligosaccharide lipid A [extracellular] | several | - | lptG and lptF and lptC and lptB and lptA and lptD and lptE | -
COLIPAKpp: Lipid A core kinase (periplasm) | core oligosaccharide lipid A + Undecaprenyl diphosphate → core oligosaccharide lipid A diphosphate + Undecaprenyl phosphate | peroxisome | - | lpxT | -
COLIPAPabctex: core oligosaccharide lipid A diphosphate transport via ABC system (periplasm to extracellular) | H2O [cytoplasm] + ATP [cytoplasm] + core oligosaccharide lipid A diphosphate [peroxisome] → H+ [cytoplasm] + Phosphate [cytoplasm] + ADP [cytoplasm] + core oligosaccharide lipid A diphosphate [extracellular] | several | - | lptG and lptF and lptC and lptB and lptA and lptD and lptE | -
UDCPPtppi: undecaprenyl phosphate transport (cytoplasm to periplasm) | Undecaprenyl phosphate [peroxisome] → Undecaprenyl phosphate [cytoplasm] | several | - | - | -
UPLA4FNT: undecaprenyl phosphate-L-Ara4FN transferase | Undecaprenyl phosphate + uridine 5''-diphospho-{beta}-4-deoxy-4-formamido-L-arabinose → UDP + undecaprenyl phosphate-4-amino-4-formyl-L-arabinose | cytoplasm | - | arnC | -
UPLA4FNF: undecaprenyl phosphate-L-Ara4FN formylase | H2O + undecaprenyl phosphate-4-amino-4-formyl-L-arabinose → Formate + undecaprenyl phosphate-4-amino-4-deoxy-L-arabinose | cytoplasm | - | arnD | -
ULA4Ntppi: transport (cytoplasm to periplasm) | undecaprenyl phosphate-4-amino-4-deoxy-L-arabinose [cytoplasm] → undecaprenyl phosphate-4-amino-4-deoxy-L-arabinose [peroxisome] | several | - | arnF and arnE | -
LA4NTpp: 4-amino-4-deoxy-L-arabinotransferase (LPS lipid A modification, periplasmic face of membrane)) | core oligosaccharide lipid A + undecaprenyl phosphate-4-amino-4-deoxy-L-arabinose → 4-Amino-4-deoxy-L-arabinose modified core oligosaccharide lipid A + Undecaprenyl phosphate | peroxisome | - | arnT | -
ACOLIPAabctex: arabinose modified core oligosaccharide lipid A transport via ABC system (periplasm to extracellular) | 4-Amino-4-deoxy-L-arabinose modified core oligosaccharide lipid A [peroxisome] + H2O [cytoplasm] + ATP [cytoplasm] → 4-Amino-4-deoxy-L-arabinose modified core oligosaccharide lipid A [extracellular] + H+ [cytoplasm] + Phosphate [cytoplasm] + ADP [cytoplasm] | several | - | lptG and lptF and lptC and lptB and lptA and lptD and lptE | -
ECA4OALpp: enterobacterial common antigen (x4) O-antigen ligase (periplasm) | core oligosaccharide lipid A + (enterobacterial common antigen)x4 undecaprenyl-diphosphate → H+ + (enterobacterial common antigen)x4 core oligosaccharide lipid A + Undecaprenyl diphosphate | peroxisome | - | waaL | -
ECA4COLIPAabctex: enterobacterial common antigen (x4) core oligosaccharide lipid A transport via ABC system (periplasm to extracellular) | H2O [cytoplasm] + ATP [cytoplasm] + (enterobacterial common antigen)x4 core oligosaccharide lipid A [peroxisome] → H+ [cytoplasm] + Phosphate [cytoplasm] + ADP [cytoplasm] + (enterobacterial common antigen)x4 core oligosaccharide lipid A [extracellular] | several | - | lptG and lptF and lptC and lptB and lptA and lptD and lptE | -
COLIPAabctex: core oligosaccharide lipid A transport via ABC system (periplasm to extracellular) | H2O [cytoplasm] + ATP [cytoplasm] + core oligosaccharide lipid A [peroxisome] → H+ [cytoplasm] + Phosphate [cytoplasm] + ADP [cytoplasm] + core oligosaccharide lipid A [extracellular] | several | - | lptE and lptA and lptG and lptB and lptC and lptD and lptF | -
LIPAHT2ex: core oligosaccharide lipid A:hexadecanoate transferase (n-C16:0) (extracellular membrane) | H+ + Hexadecanoate (n-C16:0) + core oligosaccharide lipid A → H2O + hepta-acylated core oligosaccharide lipid A (E. coli) | extracellular | - | pagP | -
HEPT1: heptosyltransferase I (LPS core synthesis) | adphep__LD + KDO(2)-lipid (A) → H+ + ADP + heptosyl-kdo2-lipidA | cytoplasm | 2.4 | waaC | -
HEPT2: heptosyltransferase II (LPS core synthesis) | adphep__LD + heptosyl-kdo2-lipidA → H+ + ADP + heptosyl-heptosyl-kdo2-lipidA | cytoplasm | 2 | waaF | -
HEPK1: LPS heptose kinase I (LPS core synthesis) | ATP + heptosyl-heptosyl-kdo2-lipidA → H+ + ADP + phospho-heptosyl-heptosyl-kdo2-lipidA | cytoplasm | - | waaP | -
HEPT3: heptosyltransferase III (LPS core synthesis) | adphep__LD + phospho-heptosyl-heptosyl-kdo2-lipidA → H+ + ADP + heptosyl-phospho-heptosyl-heptosyl-kdo2-lipidA | cytoplasm | - | waaQ | -
HEPK2: LPS heptose kinase II (LPS core synthesis) | ATP + heptosyl-phospho-heptosyl-heptosyl-kdo2-lipidA → H+ + ADP + phospho-heptosyl-phospho-heptosyl-heptosyl-kdo2-lipidA | cytoplasm | - | waaY | -
MOAT3C: 3-deoxy-D-manno-octulosonic acid transferase III (LPS core biosynthesis) | CMP-3-deoxy-D-manno-octulosonate + phospho-heptosyl-phospho-heptosyl-heptosyl-kdo2-lipidA → H+ + CMP + kdo-phospho-heptosyl-phospho-heptosyl-heptosyl-kdo2-lipidA | cytoplasm | - | waaZ | -
RHAT1: rhamnosyltransferase I (LPS core biosynthesis) | dTDP-L-rhamnose + kdo-phospho-heptosyl-phospho-heptosyl-heptosyl-kdo2-lipidA → H+ + dTDP + inner core oligosaccharide lipid A (E coli) | cytoplasm | - | waaS | -
GLCTR1: glucosyltransferase I (LPS core synthesis) | UDPglucose + inner core oligosaccharide lipid A (E coli) → H+ + UDP + glucosyl-inner core oligosaccharide lipid A | cytoplasm | - | waaG | -
GALT1: galactosyltransferase I (LPS core synthesis) | UDPglucose + glucosyl-inner core oligosaccharide lipid A → H+ + UDP + galactosyl-glucosyl-inner core oligosaccharide lipid A | cytoplasm | - | waaB | -
GLCTR2: glucosyltransferase II (LPS core synthesis) | UDPglucose + galactosyl-glucosyl-inner core oligosaccharide lipid A → H+ + UDP + glucosyl-galactosyl-glucosyl-inner core oligosaccharide lipid A | cytoplasm | - | waaO | -
GLCTR3: glucosyltransferase III (LPS core synthesis) | UDPglucose + glucosyl-galactosyl-glucosyl-inner core oligosaccharide lipid A → H+ + UDP + glucosyl-glucosyl-galactosyl-glucosyl-inner core oligosaccharide lipid A | cytoplasm | - | waaJ | -
KDOPS: 3-deoxy -D-manno-octulosonic -acid 8-phosphate synthase | H2O + D-Arabinose 5-phosphate + Phosphoenolpyruvate → Phosphate + 3-Deoxy-D-manno-octulosonate 8-phosphate | cytoplasm | 2.5.1.55 | kdsA | -
KDOPP: 3-deoxy-manno-octulosonate-8-phosphatase | H2O + 3-Deoxy-D-manno-octulosonate 8-phosphate → Phosphate + 3-Deoxy-D-manno-2-octulosonate | cytoplasm | 3.1.3.45 | kdsC | -
KDOCT2: 3-deoxy-manno-octulosonate cytidylyltransferase | CTP + 3-Deoxy-D-manno-2-octulosonate → Diphosphate + CMP-3-deoxy-D-manno-octulosonate | cytoplasm | 2.7.7.38 | kdsB | -
MOAT: 3-deoxy-D-manno-octulosonic acid transferase | 2,3,2'3'-Tetrakis(beta-hydroxymyristoyl)-D-glucosaminyl-1,6-beta-D-glucosamine 1,4'-bisphosphate + CMP-3-deoxy-D-manno-octulosonate → H+ + KDO-lipid IV(A) + CMP | cytoplasm | 2.4.99.12 | waaA | -
MOAT2: 3-deoxy-D-manno-octulosonic acid transferase | KDO-lipid IV(A) + CMP-3-deoxy-D-manno-octulosonate → H+ + KDO(2)-lipid IV(A) + CMP | cytoplasm | 2.4.99.13 | waaA | -
EDTXS1: Endotoxin Synthesis (lauroyl transferase) | KDO(2)-lipid IV(A) + Dodecanoyl-ACP (n-C12:0ACP) → acyl carrier protein + KDO(2)-lipid IV(A) with laurate | cytoplasm | 2.3.1.241 | lpxL | -
UAGAAT: UDP-N-acetylglucosamine acyltransferase | (R)-3-Hydroxytetradecanoyl-[acyl-carrier protein] + UDP-N-acetyl-D-glucosamine ⇌ acyl carrier protein + UDP-3-O-(3-hydroxytetradecanoyl)-N-acetylglucosamine | cytoplasm | 2.3.1.129 | acpP and lpxA | -
UHGADA: UDP-3-O-acetylglucosamine deacetylase | H2O + UDP-3-O-(3-hydroxytetradecanoyl)-N-acetylglucosamine → Acetate + UDP-3-O-(3-hydroxytetradecanoyl)-D-glucosamine | cytoplasm | 3.5.1.108 | lpxC | -
U23GAAT: UDP-3-O-(3-hydroxymyristoyl)glucosamine acyltransferase | (R)-3-Hydroxytetradecanoyl-[acyl-carrier protein] + UDP-3-O-(3-hydroxytetradecanoyl)-D-glucosamine → acyl carrier protein + H+ + UDP-2,3-bis(3-hydroxytetradecanoyl)glucosamine | cytoplasm | 2.3.1.191 | lpxD | -
USHD: UDP-sugar hydrolase | H2O + UDP-2,3-bis(3-hydroxytetradecanoyl)glucosamine → 2 H+ + UMP + 2,3-Bis(3-hydroxytetradecanoyl)-beta-D-glucosaminyl 1-phosphate | cytoplasm | 3.6.1.54 | lpxH | -
LPADSS: Lipid A disaccaride synthase | 2,3-Bis(3-hydroxytetradecanoyl)-beta-D-glucosaminyl 1-phosphate + UDP-2,3-bis(3-hydroxytetradecanoyl)glucosamine → H+ + UDP + Lipid A Disaccharide | cytoplasm | 2.4.1.182 | lpxB | -
rhea_20700_c: Tetraacyldisaccharide 4'kinase | ATP + Lipid A Disaccharide → H+ + ADP + 2,3,2'3'-Tetrakis(beta-hydroxymyristoyl)-D-glucosaminyl-1,6-beta-D-glucosamine 1,4'-bisphosphate | cytoplasm | - | lpxK | -
EDTXS2: Endotoxin Synthesis (myristoyl transferase) | KDO(2)-lipid IV(A) with laurate + Myristoyl-ACP (n-C14:0ACP) → acyl carrier protein + KDO(2)-lipid (A) | cytoplasm | 2.3.1.243 | lpxM | -
LIPAabcpp: lipid A transport via ABC system (periplasm) | H2O [cytoplasm] + ATP [cytoplasm] + KDO(2)-lipid (A) [cytoplasm] → H+ [cytoplasm] + Phosphate [cytoplasm] + ADP [cytoplasm] + KDO(2)-lipid (A) [peroxisome] | several | - | msbA | -
PETNT161pp: phosphoethanolamine transferase (c-C16:1) | KDO(2)-lipid (A) + phosphatidylethanolamine (dihexadec-9enoyl, n-C16:1) → 1,2-Diacyl-sn-glycerol (dihexadec-9-enoyl, n-C16:1) + phosphoethanolamine KDO(2)-lipid (A) | peroxisome | - | eptB | -
ENLIPAabctex: phosphoethanolamine lipid A transport via ABC system (periplasm to extracellular) | H2O [cytoplasm] + ATP [cytoplasm] + phosphoethanolamine KDO(2)-lipid (A) [peroxisome] → H+ [cytoplasm] + Phosphate [cytoplasm] + ADP [cytoplasm] + phosphoethanolamine KDO(2)-lipid (A) [extracellular] | several | - | lptG and lptF and lptC and lptB and lptA and lptD and lptE | -
LIPAabctex: lipid A transport via ABC system (periplasm to extracellular) | H2O [cytoplasm] + ATP [cytoplasm] + KDO(2)-lipid (A) [peroxisome] → H+ [cytoplasm] + Phosphate [cytoplasm] + ADP [cytoplasm] + KDO(2)-lipid (A) [extracellular] | several | - | lptG and lptF and lptC and lptB and lptA and lptD and lptE | -
LIPAHTex: Lipid A:hexadecanoate transferase (n-C16:0) (extracellular membrane) | H+ + KDO(2)-lipid (A) + Hexadecanoate (n-C16:0) → H2O + hepta-acylated KDO(2)-lipid (A) | extracellular | - | pagP | -
PETNT181pp: phosphoethanolamine transferase (c-C18:1) | KDO(2)-lipid (A) + phosphatidylethanolamine (dioctadec-11-enoyl, n-C18:1) → 1,2-Diacyl-sn-glycerol (dioctadec-11-enoyl, n-C18:1) + phosphoethanolamine KDO(2)-lipid (A) | peroxisome | - | eptB | -
EDTXS3: Endotoxin Synthesis (palmitoleoyl ACP) | KDO(2)-lipid IV(A) + cis-hexadec-9-enoyl-[acyl-carrier protein] (n-C16:1) → acyl carrier protein + KDO(2)-lipid IV(A) with palmitoleoyl | cytoplasm | - | lpxP | -
EDTXS4: Endotoxin Synthesis (myristoyl transferase) | KDO(2)-lipid IV(A) with palmitoleoyl + Myristoyl-ACP (n-C14:0ACP) → acyl carrier protein + cold adapted KDO(2)-lipid (A) | cytoplasm | - | lpxM | -
LIPACabcpp: lipid (cold) A transport via ABC system (periplasm) | H2O [cytoplasm] + ATP [cytoplasm] + cold adapted KDO(2)-lipid (A) [cytoplasm] → H+ [cytoplasm] + Phosphate [cytoplasm] + ADP [cytoplasm] + cold adapted KDO(2)-lipid (A) [peroxisome] | several | - | msbA | -
CLIPAabctex: cold lipid A transport via ABC system (periplasm to extracellular) | H2O [cytoplasm] + ATP [cytoplasm] + cold adapted KDO(2)-lipid (A) [peroxisome] → H+ [cytoplasm] + Phosphate [cytoplasm] + ADP [cytoplasm] + cold adapted KDO(2)-lipid (A) [extracellular] | several | - | lptG and lptF and lptC and lptB and lptA and lptD and lptE | -
ECAtpp: enterobacterial common antigen transferase (flippase, cytoplasm to periplasm) | Undecaprenyl-diphospho N-acetylglucosamine-N-acetylmannosaminuronate-N-acetamido-4,6-dideoxy-D-galactose [cytoplasm] → Undecaprenyl-diphospho N-acetylglucosamine-N-acetylmannosaminuronate-N-acetamido-4,6-dideoxy-D-galactose [peroxisome] | several | - | wzxE | -
ECAP1pp: enterobacterial common antigen polymerase (periplasm) | 2 Undecaprenyl-diphospho N-acetylglucosamine-N-acetylmannosaminuronate-N-acetamido-4,6-dideoxy-D-galactose → H+ + (enterobacterial common antigen)x2 undecaprenyl-diphosphate + Undecaprenyl diphosphate | peroxisome | - | wzzE and wzyE | -
ECAP2pp: enterobacterial common antigen polymerase (periplasm) | (enterobacterial common antigen)x2 undecaprenyl-diphosphate + Undecaprenyl-diphospho N-acetylglucosamine-N-acetylmannosaminuronate-N-acetamido-4,6-dideoxy-D-galactose → H+ + (enterobacterial common antigen)x3 undecaprenyl-diphosphate + Undecaprenyl diphosphate | peroxisome | - | wzzE and wzyE | -
ECAP3pp: enterobacterial common antigen polymerase (periplasm) | (enterobacterial common antigen)x3 undecaprenyl-diphosphate + Undecaprenyl-diphospho N-acetylglucosamine-N-acetylmannosaminuronate-N-acetamido-4,6-dideoxy-D-galactose → H+ + (enterobacterial common antigen)x4 undecaprenyl-diphosphate + Undecaprenyl diphosphate | peroxisome | - | wzzE and wzyE | -
O16AT: rhamanosyl-N-acetylglucosamyl-undecaprenyl diphosphate O-acetyltransferase (LPS O16 antigen biosynthesis) | Acetyl-CoA + rhamanosyl-N-acetylglucosamyl-undecaprenyl diphosphate → O-acetyl-rhamanosyl-N-acetylglucosamyl-undecaprenyl diphosphate + CoA | cytoplasm | - | wbbJ | -
O16GLCT1: glucosyltransferase I (LPS O16 antigen biosynthesis) | O-acetyl-rhamanosyl-N-acetylglucosamyl-undecaprenyl diphosphate + UDPglucose → H+ + UDP + glucosyl-O-acetyl-rhamanosyl-N-acetylglucosamyl-undecaprenyl diphosphate | cytoplasm | - | wbbK | -
O16GALFT: galactofuranosyltransferase (LPS O16 antigen biosynthesis) | UDP-D-galacto-1,4-furanose + glucosyl-O-acetyl-rhamanosyl-N-acetylglucosamyl-undecaprenyl diphosphate → H+ + UDP + galactofuranosyl-glucosyl-O-acetyl-rhamanosyl-N-acetylglucosamyl-undecaprenyl diphosphate | cytoplasm | - | wbbI | -
O16GLCT2: glucosyltransferase II (LPS O16 antigen biosynthesis) | UDPglucose + galactofuranosyl-glucosyl-O-acetyl-rhamanosyl-N-acetylglucosamyl-undecaprenyl diphosphate → H+ + UDP + O16 antigen undecaprenyl diphosphate | cytoplasm | - | - | -
O16AUNDtpp: O16 antigen (flippase, cytoplasm to periplasm) | O16 antigen undecaprenyl diphosphate [cytoplasm] → O16 antigen undecaprenyl diphosphate [peroxisome] | several | - | rfbX | -
O16AP2pp: O16 antigen polymerase (periplasm) | (O16 antigen)x2 undecaprenyl diphosphate + O16 antigen undecaprenyl diphosphate → H+ + (O16 antigen)x3 undecaprenyl diphosphate + Undecaprenyl diphosphate | peroxisome | - | wzzB and wbbH | -
O16AP3pp: O16 antigen polymerase (periplasm) | (O16 antigen)x3 undecaprenyl diphosphate + O16 antigen undecaprenyl diphosphate → H+ + (O16 antigen)x4 undecaprenyl diphosphate + Undecaprenyl diphosphate | peroxisome | - | wzzB and wbbH | -
O16AP1pp: O16 antigen polymerase (periplasm) | 2 O16 antigen undecaprenyl diphosphate → H+ + (O16 antigen)x2 undecaprenyl diphosphate + Undecaprenyl diphosphate | peroxisome | - | wzzB and wbbH | -
rhea_24702_c: UDP-glucuronate C-4'' decarboxylase | NAD+ + UDP-D-glucuronate → CO2 + NADH + UDP-4-keto-pyranose | cytoplasm | - | arnA | -
rhea_24710_c: UDP-4''-ketopentose:UDP-4-amino-4-deoxy-L-arabinose aminotransferase | L-Glutamate + UDP-4-keto-pyranose ⇌ 2-Oxoglutarate + uridine 5''-diphospho-{beta}-4-deoxy-4-amino-L-arabinose | cytoplasm | - | arnB | -
ULA4NFT: UDP-L-Ara4N formyltransferase | 10-Formyltetrahydrofolate + uridine 5''-diphospho-{beta}-4-deoxy-4-amino-L-arabinose → H+ + 5,6,7,8-Tetrahydrofolate + uridine 5''-diphospho-{beta}-4-deoxy-4-formamido-L-arabinose | cytoplasm | 2.1.2.13 | arnA | -
K2L4Aabctex: KDO(2)-lipid IV A transport via ABC system (periplasm to extracellular) | H2O [cytoplasm] + ATP [cytoplasm] + KDO(2)-lipid IV(A) [peroxisome] → H+ [cytoplasm] + Phosphate [cytoplasm] + ADP [cytoplasm] + KDO(2)-lipid IV(A) [extracellular] | several | - | lptG and lptF and lptC and lptB and lptA and lptD and lptE | -
3HBZCT: 3-hydroxybenzoyl-CoA thioesterase | 3-hydroxybenzoyl-CoA + H2O → 3-Hydroxybenzoate + CoA | cytoplasm | - | entH | -